Folate biosynthesis in Penicillium chrysogenum
Subsystem of Penicillium chrysogenum genome-scale model (SysBioChalmers/RAVEN), a genome-scale metabolic model of Penicillium chrysogenum. It holds 24 reactions and 20 genes.

reaction | equation | compartment | EC | gene rule | PMID
5,10-methylenetetrahydrofolate:NAD+ oxidoreductase | 5,10-methylenetetrahydrofolate + NAD(+) -> 5,10-methenyltetrahydrofolate + NADH | cytosol | 1.5.1.15 | Pc12g03360 | -
10-formyltetrahydrofolate:5'-phosphoribosylglycinamide formyltransferase | 5,10-methenyltetrahydrofolate + H2O + N(1)-(5-phospho-D-ribosyl)glycinamide -> N(2)-formyl-N(1)-(5-phospho-D-ribosyl)glycinamide + tetrahydrofolate | cytosol | 2.1.2.2 | Pc22g21160 | -
folylpolyglutamate synthetase | ATP + L-glutamate + tetrahydrofolate -> ADP + phosphate + tetrahydrofolyl-(Glu)n | cytosol | 6.3.2.17 | Pc13g07660 | -
5,10-methylenetetrahydrofolate:glycine hydroxymethyltransferase | 5,10-methylenetetrahydrofolate + glycine + H2O <-> L-serine + tetrahydrofolate | cytosol | 2.1.2.1 | Pc12g16020 | 10799990, 9451830
5-methyltetrahydrofolate:NADP+ oxidoreductase | 5,10-methylenetetrahydrofolate + NADPH -> 5-methyltetrahydrofolate + NADP(+) | mitochondria | 1.5.1.20 | Pc15g00480 or Pc21g15910 | 10799985, 9147448
5,10-methylenetetrahydrofolate:NADP+ oxidoreductase | 5,10-methylenetetrahydrofolate + NADP(+) -> 5,10-methenyltetrahydrofolate + NADPH | mitochondria | 1.5.1.5 | Pc20g03600 | -
5,6,7,8-tetrahydrofolate:NADP+ oxidoreductase | dihydrofolate + NADPH <-> NADP(+) + tetrahydrofolate | mitochondria | 1.5.1.3 | Pc13g03650 or Pc20g03140 | -
5,6,7,8-tetrahydrofolate:NADP+ oxidoreductase | dihydrofolate + NADP(+) <-> folates + NADPH | mitochondria | 1.5.1.3 | Pc13g03650 or Pc20g03140 | -
formate:tetrahydrofolate ligase (ADP-forming) | ATP + formate + tetrahydrofolate -> 10-formyltetrahydrofolate + ADP + phosphate | mitochondria | 6.3.4.3 | Pc20g03600 | -
5,10-methenyltetrahydrofolate 5-hydrolase (decyclizing) | 10-formyltetrahydrofolate -> 5,10-methenyltetrahydrofolate + H2O | mitochondria | 3.5.4.9 | Pc20g03600 | -
5-formyltetrahydrofolate cyclo-ligase | 10-formyltetrahydrofolate + ATP -> 5-methyltetrahydrofolate + ADP + phosphate | mitochondria | 6.3.3.2 | Pc20g01330 | 18820685
10-formyltetrahydrofolate:L-methionyl-tRNA N-formyltransferase | 10-formyltetrahydrofolate + L-methionyl-tRNA(Met) -> N-formylmethionyl-tRNA(fMet) + tetrahydrofolate | mitochondria | 2.1.2.9 | Pc14g01950 | -
5,10-methylenetetrahydrofolate:glycine hydroxymethyltransferase | 5,10-methylenetetrahydrofolate + glycine + H2O <-> L-serine + tetrahydrofolate | mitochondria | 2.1.2.1 | Pc13g05010 | 10799990, 9451830
GTP 7,8-8,9-dihydrolase | GTP + H2O -> 7,8-dihydroneopterin 3'-triphosphate + formate | cytosol | 3.5.4.16 | Pc20g04620 or Pc21g16300 | -
2-amino-4-hydroxy-6-(erythro-1,2,3-trihydroxypropyl)dihydropteridine triphosphate phosphohydrolase (alkaline optimum) | 7,8-dihydroneopterin 3'-triphosphate -> 7,8-dihydroneopterin + 3 phosphate | cytosol | 3.1.3.1 | Pc22g06490 or Pc18g04190 | 8958566, 10772156
2-amino-4-hydroxy-6-(D-erythro-1,2,3-trihydroxypropyl)-7,8-dihydropteridine glycolaldehyde-lyase | 7,8-dihydroneopterin -> 2-amino-6-(hydroxymethyl)-7,8-dihydropteridin-4-ol + glycolaldehyde | cytosol | 4.1.2.25 | Pc22g19630 | -
ATP:2-amino-4-hydroxy-6-hydroxymethyl-7,8-dihydropteridine 6'-pyrophosphotransferase | 2-amino-6-(hydroxymethyl)-7,8-dihydropteridin-4-ol + ATP -> (2-amino-4-hydroxy-7,8-dihydropteridin-6-yl)methyl trihydrogen diphosphate + AMP | cytosol | 2.7.6.3 | Pc22g19630 | -
2-amino-4-hydroxy-6-hydroxymethyl-7,8-dihydropteridine-diphosphate:4-aminobenzoate-2-amino-4-hydroxydihydropteridine-6-methenyltransferase | (2-amino-4-hydroxy-7,8-dihydropteridin-6-yl)methyl trihydrogen diphosphate + 4-aminobenzoate -> dihydropteroate + diphosphate | cytosol | 2.5.1.15 | Pc22g19630 | 2501160
7,8-dihydropteroate:L-glutamate ligase (ADP-forming) | ATP + dihydropteroate + L-glutamate -> ADP + dihydrofolate + phosphate | cytosol | 6.3.2.12 | Pc22g17760 | -
2-amino-4-hydroxy-6-hydroxymethyl-7,8-dihydropteridine:4-aminobenzoate-2-amino-4-hydroxydihydropteridine-6-methenyltransferase | 2-amino-6-(hydroxymethyl)-7,8-dihydropteridin-4-ol + 4-aminobenzoate -> dihydropteroate + H2O | cytosol | 2.5.1.15 | Pc22g19630 | 2501160
chorismate:L-glutamine aminotransferase | chorismate + L-glutamine -> 4-amino-4-deoxychorismate + L-glutamate | cytosol | 2.6.1.85 | Pc20g11550 | -
4-amino-4-deoxychorismate pyruvate-lyase | 4-amino-4-deoxychorismate -> 4-aminobenzoate + pyruvate | cytosol | 4.1.3.38 | Pc20g11550 | -
10-formyltetrahydrofolate amidohydrolase | 10-formyltetrahydrofolate + H2O -> formate + tetrahydrofolate | cytosol | 3.5.1.10 | Pc20g01960 | -
10-formyltetrahydrofolate:5'-phosphoribosylglycinamide formyltransferase | 10-formyltetrahydrofolate + N(1)-(5-phospho-D-ribosyl)glycinamide -> N(2)-formyl-N(1)-(5-phospho-D-ribosyl)glycinamide + tetrahydrofolate | cytosol | 2.1.2.2 | Pc22g21160 | -

Genes: Pc12g03360, Pc20g03600, Pc15g00480, Pc21g15910, Pc20g01330, Pc13g07660, Pc20g04620, Pc21g16300, Pc22g06490, Pc18g04190, Pc22g19630, Pc22g17760, Pc13g03650, Pc20g03140, Pc20g11550, Pc20g01960, Pc14g01950, Pc13g05010, Pc12g16020, Pc22g21160